Xylene degradation in Phascolarctobacterium faecium (metagenomic species pangenome msp_0131)
Subsystem of Gut microbiome atlas model msp_0131, a genome-scale metabolic model of Phascolarctobacterium faecium (metagenomic species pangenome msp_0131). It holds 3 reactions.
The model file names no subsystems; reactions are grouped by the subsystem or pathway that their identifiers have in BiGG, VMH, KEGG or MetaCyc, so a group may be only a fragment of its pathway.

reaction | equation | compartment | EC | gene rule | PMID
rxn03601: p-Methylbenzaldehyde:NADP+ oxidoreductase | H2O + NADP + p-Tolualdehyde -> NADPH + 2 H+ + Toluate | cytosol | 1.2.1.7 | - | -
rxn03934 | H2O + NADP + o-Tolualdehyde -> NADPH + 2 H+ + o-Toluate | cytosol | 1.2.1.7 | - | -
rxn03935 | H2O + NADP + m-Tolualdehyde -> NADPH + 2 H+ + m-toluate | cytosol | 1.2.1.7 | - | -